Organism: Bos taurus
Category: Metabolic

Summary
A triglyceride (TG, triacylglycerol, TAG, or triacylglyceride) is an ester derived from glycerol and three fatty acids. Triglycerides are the main constituents of body fat in humans and other animals, as well as vegetable fat. They are also present in the blood to enable the bidirectional transference of adipose fat and blood glucose from the liver, and are a major component of human skin oils (Wikipedia). De novo biosynthesis of triglycerides is also known as the phosphatidic acid pathway, and it is mainly associated with the liver and adipose tissue. All membrane-localized enzymes are coloured dark green in the image. First, dihydroxyacetone phosphate (or glycerone phosphate) from glycolysis is used by the cytosolic enzyme glycerol-3-phosphate dehydrogenase [NAD(+)] to synthesize sn-glycerol 3-phosphate. Second, the mitochondrial outer membrane enzyme glycerol-3-phosphate acyltransferase esterifies an acyl-group to the sn-1 position of sn-glycerol 3-phosphate to form 1-acyl-sn-glycerol 3-phosphate (lysophosphatidic acid or LPA). The next three steps are localized to the endoplasmic reticulum membrane. The enzyme 1-acyl-sn-glycerol-3-phosphate acyltransferase converts LPA into phosphatidic acid (1,2-diacyl-sn-glycerol 3-phosphate) by esterifying an acyl-group to the sn-2 position of the glycerol backbone. Next, magnesium-dependent phosphatidate phosphatase catalyzes the conversion of phosphatidic acid into diacylglycerol. Last, the enzyme diacylglycerol O-acyltransferase synthesizes triacylglycerol from diacylglycerol and a fatty acyl-CoA.

Reactions and transport
1. NADH + Dihydroxyacetone phosphate + Hydrogen Ion => NAD + Glycerol 3-phosphate; catalysed by Glycerol-3-phosphate dehydrogenase [NAD(+)], cytoplasmic (GPD1)
2. Anteisoheneicosanoyl-CoA + Glycerol 3-phosphate => Coenzyme A + LPA(a-21:0/0:0); catalysed by Dihydroxyacetone phosphate acyltransferase (GNPAT)
3. Transport: LPA(a-21:0/0:0) [Mitochondrial Outer Membrane] => LPA(a-21:0/0:0) [Endoplasmic Reticulum Membrane]
4. Isotridecanoyl-CoA + LPA(a-21:0/0:0) => Coenzyme A + PA(a-21:0/i-13:0); catalysed by 1-acyl-sn-glycerol-3-phosphate acyltransferase alpha (AGPAT1)
5. Water + PA(a-21:0/i-13:0) => DG(a-21:0/i-13:0/0:0) + Phosphate; catalysed by Lipin 1 (LPIN1)
6. DG(a-21:0/i-13:0/0:0) + Isoeicosanoyl-CoA => Coenzyme A + TG(a-21:0/i-13:0/i-20:0); catalysed by Diacylglycerol O-acyltransferase 1 (DGAT1)

Linked pathways
Glycolysis via Dihydroxyacetone phosphate

Proteins
Glycerol-3-phosphate dehydrogenase [NAD(+)], cytoplasmic (GPD1, Q5EA88); Dihydroxyacetone phosphate acyltransferase (GNPAT, A4IF87); Lipin 1 (LPIN1, E1BPE8); Diacylglycerol O-acyltransferase 1 (DGAT1, Q8MK44); 1-acyl-sn-glycerol-3-phosphate acyltransferase alpha (AGPAT1, Q95JH2)

Metabolites
Anteisoheneicosanoyl-CoA; Coenzyme A; DG(a-21:0/i-13:0/0:0); Dihydroxyacetone phosphate; Glycerol 3-phosphate; Hydrogen Ion; Isoeicosanoyl-CoA; Isotridecanoyl-CoA; LPA(a-21:0/0:0); NAD; NADH; PA(a-21:0/i-13:0); Phosphate; TG(a-21:0/i-13:0/i-20:0); Water

Pathway: De Novo Triacylglycerol Biosynthesis TG(a-21:0/i-13:0/i-20:0) (SMP0110607, PW111650)